Vitamin B6 metabolism - Paenibacillus sp. URB8-2
KEGG pathway paub00750
Organism: Paenibacillus sp. URB8-2 (Prokaryotes > Bacteria > Bacilli > Paenibacillus)
The steps and any description are KEGG's general ones. This genome's genes are matched to them by orthology.
Only part of this genome's gene assignments is listed here.
Class: Metabolism > Metabolism of cofactors and vitamins

Reactions
- 2-Oxo-3-hydroxy-4-phosphobutanoate <=> O-Phospho-4-hydroxy-L-threonine. O-Phospho-4-hydroxy-L-threonine + 2-Oxoglutarate <=> 2-Oxo-3-hydroxy-4-phosphobutanoate + L-Glutamate (R05085, EC 2.6.1.52). Catalysed by phosphoserine aminotransferase: serC (PUR_18230).
- D-Ribose 5-phosphate + D-Glyceraldehyde 3-phosphate + L-Glutamine => Pyridoxal phosphate. D-Ribose 5-phosphate + D-Glyceraldehyde 3-phosphate + L-Glutamine <=> Pyridoxal phosphate + L-Glutamate + 3 H2O + Orthophosphate (R10089, EC 4.3.3.6). Catalysed by pyridoxal 5'-phosphate synthase pdxS subunit: pdxS (PUR_00770); pyridoxal 5'-phosphate synthase pdxT subunit: pdxT (PUR_00780).
- O-Phospho-4-hydroxy-L-threonine => 4-Hydroxy-L-threonine. O-Phospho-4-hydroxy-L-threonine + H2O <=> 4-Hydroxy-L-threonine + Orthophosphate (R05086, EC 4.2.3.1). Catalysed by threonine synthase: thrC (PUR_09400).

Modules complete in this genome
- Pyridoxal phosphate biosynthesis, R5P + glyceraldehyde-3P + glutamine => pyridoxal-P (M00916)
